One subsystem of AGORA2 Salmonella enterica subsp enterica serovar Agona str 46 E 09, a genome-scale metabolic model of Salmonella enterica subsp enterica serovar Agona str 46 E 09, version 2.01: 226 reactions and 111 genes.

1. Demand for ATP, Cytosolic
   ATP + Water -> ADP + proton + hydrogenphosphate  (cytosol)
   MetaNetX MNXR892

2. DNA replication
   -> DNA replication  (cytosol)
   Genes: SA46_RS06540 and unknown gene and SA46_RS24985 and (WP_001748105.1 or SA46_RS26660) and unknown gene and SA46_RS26525 and SA46_RS20395 and (WP_000918865.1 or SA46_RS24695) and unknown genes and SA46_RS15930 and (SA46_RS14795 or WP_001281271.1) and SA46_RS12995 and SA46_RS19600 and SA46_RS24575 and unknown genes and SA46_RS21310 and (WP_000059093.1 or SA46_RS20390) and (WP_000072046.1 or SA46_RS20405) and SA46_RS22200 and SA46_RS21275

3. Protein biosynthesis
   -> Protein biosynthesis  (cytosol)
   Genes: unknown gene and SA46_RS21625 and SA46_RS22455 and SA46_RS07990 and SA46_RS26600 and SA46_RS21610 and (SA46_RS11435 or SA46_RS28080) and SA46_RS21580 and SA46_RS21535 and SA46_RS07975 and SA46_RS21475 and SA46_RS21635 and SA46_RS08500 and SA46_RS07295 and SA46_RS24975 and SA46_RS05875 and SA46_RS09620 and SA46_RS09685 and SA46_RS27215 and SA46_RS21605 and SA46_RS21615 and SA46_RS12015 and SA46_RS21540 and SA46_RS09425 and SA46_RS21530 and SA46_RS26500 and SA46_RS10120 and unknown gene and SA46_RS09690 and SA46_RS12000 and (WP_001285165.1 or SA46_RS21685) and SA46_RS21590 and SA46_RS10160 and SA46_RS10855 and SA46_RS15015 and SA46_RS27210 and SA46_RS25570 and SA46_RS21620 and SA46_RS17060 and SA46_RS28450 and SA46_RS10865 and SA46_RS07970 and SA46_RS18270 and SA46_RS23170 and SA46_RS28460 and SA46_RS18260 and unknown gene and SA46_RS27680 and SA46_RS21640 and SA46_RS09625 and SA46_RS28455 and SA46_RS21645 and SA46_RS21565 and SA46_RS21555 and SA46_RS09420 and SA46_RS21585 and SA46_RS21655 and SA46_RS22460 and SA46_RS20385 and SA46_RS21525 and (SA46_RS22880 or SA46_RS19605) and SA46_RS21600 and SA46_RS21560 and SA46_RS24690 and SA46_RS21550 and SA46_RS07985 and SA46_RS05055 and SA46_RS21595 and SA46_RS21570 and SA46_RS18675 and SA46_RS07980 and unknown gene and SA46_RS21575 and SA46_RS21545 and SA46_RS12535 and SA46_RS18275 and (SA46_RS22885 or SA46_RS06375)

4. RNA transcription
   -> RNA transcription  (cytosol)
   Genes: SA46_RS21650 and (SA46_RS20380 or WP_000239725.1) and SA46_RS26000 and (WP_001031038.1 or SA46_RS09350) and unknown gene and SA46_RS06635 and (SA46_RS24700 or WP_001120159.1) and SA46_RS28440 and unknown gene and SA46_RS12005 and unknown gene and SA46_RS24665 and SA46_RS28445

Boundary reactions, cytosol, leaves the system: 4-Hydroxy-benzyl alcohol; 5-deoxyribose; 5-Methylthio-D-ribose; S-Adenosyl-4-methylthio-2-oxobutanoate; Hydroquinone; Sodium; Biotin; 5-Deoxyadenosine; [ThiS protein].

Boundary reactions, cytosol, both ways: 4,5-dihydroxy-2,3-pentanedione; Produced biomass; Peptidoglycan polymer (n-1 subunits); 5,6-Dimethylbenzimidazole; Sulfur; Thiocarboxy-[ThiS protein].

Boundary reactions, extracellular space, both ways: (S)-propane-1,2-diol; 1,5-Diaminopentane; 2-Dehydro-3-deoxy-D-gluconate; 2-Demethylmenaquinone 8; (3,4-dihydroxyphenyl)acetate; L-dopa; 3-Hydroxyphenylacetate; 4-Aminobutanoate; 5-Aminosalicylic Acid (Mesalamine); 5-Fluorouracil; 7-Aminoclonazepam; chenodeoxycholate; Acetate; N-Acetyl-5-Aminosalicylic Acid; Acetaldehyde; N-acetyl-D-glucosamine; N-Acetylisoniazid; N-acetylneuraminate; Adenine; Adenosine; Adenosylcobalamin; 2-Oxoglutarate; D-alanine; L-alanine; L-alanyl-L-aspartate; L-alanyl-L-glutamine; L-alanyl-L-glutamate; L-alanylglycine; L-alanyl-L-histidine; L-alanyl-L-leucine; L-alanyl-L-threonine; Allantoin; 7-Amino Nitrozepam; L-arabinose; Arabinotriose; Arbutin; L-arginine; L-aspartate; benzoate; Benzamide; calcium(2+); Cob(I)alamin; Cob(II)alamin; Cadmium; L-cysteinylglycine; Chloramphenicol; Cholate; Citrate; Chloride; Carbon dioxide; Co2+; L-Carnitine; cytosine; crotonobetaine; Cu2+; L-cysteine; Cytidine; Clonazepam; 2-deoxyadenosine; deoxycholic acid; Deoxycytidine; Gemcitabine; 2,2-Difluorodeoxyuridine; glycochenodeoxycholate; Deoxyguanosine; Deoxyinosine; Dimethyl sulfide; Dimethyl sulfoxide; Dopamine; 2-deoxy-D-ribose; Deoxyuridine; Ethanolamine; Ethanol; 5-Fluorocytosine; Fe2+; Fe3+; Ferrichrome; Formate; D-Fructose; L-Fucose 1-phosphate; L-fucose; Fumarate; D-Glucose 6-phosphate; D-Galactose; D-Galactarate; galactitol; D-Galacturonate; D-Glucosamine; gamma-butyrobetaine; glycolaldehyde; glycocholate; D-glucose; D-gluconate; D-glucarate(2-); D-glucuronate; L-glutamine; L-glutamate; Glycine; Glycyl-L-asparagine; Glycyl-L-aspartate; glycine betaine; Glycerol; Glycerol 3-phosphate; Gly-Cys; Glycyl-L-glutamine; Glycyl-L-glutamate; Glycylleucine; Glycyl-L-methionine; Glycylphenylalanine; Glycylproline; Glycyl-L-tyrosine; Guanosine; proton; Water; Hydrogen sulfide; Hexadecanoate (n-C16:0); Hg2+; L-histidine; Hypoxanthine; L-Idonate; L-isoleucine; myo-inositol; Inosine; Isoniazid; potassium; D-lactate; L-lactate; L-leucine; L-lysine; L-malate; Maltose; Maltohexaose; maltotriose; D-Mannose; D-Mannose 6-phosphate; mannotriose (beta-1,4); Melibiose; methanol; D-Methionine; L-methionine; L-methionyl-L-alanine; L-methionine-R-sulfoxide; L-Methionine Sulfoxide; magnesium; Mn2+; D-Mannitol; Menaquinone 8; Sodium; Nitrosochloramphenicol; Ammonium.

Boundary reactions, extracellular space, both ways: nickel; NMN; Nitrite; Nitrate; Nitrazepam, Benzalin, Neozepam; O2; Oxaloacetate; octadecanoate (n-C18:0); Ornithine; oxalate(2-); Lead; p-Cresol; L-phenylalanine; Protoheme; hydrogenphosphate; Pimelate; (R)-Pantothenate; Propionate; Diphosphate; Phenylpropanoate; L-proline; Putrescine; Pyruvate; D-ribose; L-Rhamnose; Salicin; D-glucitol; selenate; selenite; D-serine; L-serine; Siroheme; sulfate; Spermidine; Succinate; Sucrose; Taurine; taurocholate; taurochenodeoxycholate; Taurodeoxycholic acid; Thiamin; L-threonine; Thymidine; trimethylamine; Trimethylamine N-oxide; Trehalose; L-tryptophan; thiosulfate(2-); tetradecanoate (n-C14:0); L-tyrosine; uracil; Uridine; L-valine; Xanthine; xanthosine; aldehydo-D-xylose; Zinc.

Genes: SA46_RS06540, SA46_RS24985, WP_001748105.1, SA46_RS26660, SA46_RS26525, SA46_RS20395, WP_000918865.1, SA46_RS24695, SA46_RS15930, SA46_RS14795, WP_001281271.1, SA46_RS12995, SA46_RS19600, SA46_RS24575, SA46_RS21310, WP_000059093.1, SA46_RS20390, WP_000072046.1, SA46_RS20405, SA46_RS22200, SA46_RS21275, SA46_RS21625, SA46_RS22455, SA46_RS07990, SA46_RS26600, SA46_RS21610, SA46_RS11435, SA46_RS28080, SA46_RS21580, SA46_RS21535, SA46_RS07975, SA46_RS21475, SA46_RS21635, SA46_RS08500, SA46_RS07295, SA46_RS24975, SA46_RS05875, SA46_RS09620, SA46_RS09685, SA46_RS27215, SA46_RS21605, SA46_RS21615, SA46_RS12015, SA46_RS21540, SA46_RS09425, SA46_RS21530, SA46_RS26500, SA46_RS10120, SA46_RS09690, SA46_RS12000, WP_001285165.1, SA46_RS21685, SA46_RS21590, SA46_RS10160, SA46_RS10855, SA46_RS15015, SA46_RS27210, SA46_RS25570, SA46_RS21620, SA46_RS17060, SA46_RS28450, SA46_RS10865, SA46_RS07970, SA46_RS18270, SA46_RS23170, SA46_RS28460, SA46_RS18260, SA46_RS27680, SA46_RS21640, SA46_RS09625, SA46_RS28455, SA46_RS21645, SA46_RS21565, SA46_RS21555, SA46_RS09420, SA46_RS21585, SA46_RS21655, SA46_RS22460, SA46_RS20385, SA46_RS21525, SA46_RS22880, SA46_RS19605, SA46_RS21600, SA46_RS21560, SA46_RS24690, SA46_RS21550, SA46_RS07985, SA46_RS05055, SA46_RS21595, SA46_RS21570, SA46_RS18675, SA46_RS07980, SA46_RS21575, SA46_RS21545, SA46_RS12535, SA46_RS18275, SA46_RS22885, SA46_RS06375, SA46_RS21650, SA46_RS20380, WP_000239725.1, SA46_RS26000, WP_001031038.1, SA46_RS09350, SA46_RS06635, SA46_RS24700, WP_001120159.1, SA46_RS28440, SA46_RS12005, SA46_RS24665, SA46_RS28445

Subsystem: Exchange/demand reaction